Pyruvate Alanine Serine Interconversions in Paraburkholderia xenovorans LB400
Subsystem of Burkholderia_xenovorans_LB400_SEED_model (yw595/SEED), a genome-scale metabolic model of Paraburkholderia xenovorans LB400. It holds 4 reactions and 6 genes.

1. L-Alanine:3-oxopropanoate aminotransferase (rxn00656), EC 2.6.1.18
   L-Alanine + 3-Oxopropanoate <=> Pyruvate + beta-Alanine  (cytosol)
   Genes: (peg.8361) or (peg.8629)

2. D-Alanine:2-oxoglutarate aminotransferase (rxn00849), EC 2.6.1.21
   2-Oxoglutarate + D-Alanine <=> Pyruvate + D-Glutamate  (cytosol)
   Genes: peg.7190

3. L-Alanine:3-oxopropanoate aminotransferase (rxn02925), EC 2.6.1.18
   L-Alanine + 3-Oxo-2-methylpropanoate <=> Pyruvate + L-3-Amino-isobutyrate  (cytosol)
   Genes: (peg.8361) or (peg.8629)

4. L-serine ammonia-lyase (rxn00165), EC 4.3.1.15
   L-Serine => NH3 + Pyruvate  (cytosol)
   Genes: (peg.1703) or (peg.4064) or (peg.8070)